One subsystem of 378_genome (pavan-kumar-s/community_modelling), a genome-scale metabolic model of an organism or community that the file does not name: 15 reactions and 6 genes.

1. 5-Methyltetrahydrofolate:L-homocysteine S-methyltransferase, EC 2.1.1.13
   Homocysteine + 5-Methyltetrahydrofolate => L-Methionine + Tetrahydrofolate  (cytosol)
   Genes: NODE_1_1664676_1661095
   KEGG R00946; MetaNetX MNXR101481

2. 5,6,7,8-Tetrahydrofolate:NAD+ oxidoreductase, EC 1.5.1.3, 1.5.1.4
   NAD + Tetrahydrofolate <=> H+ + NADH + Dihydrofolate  (cytosol)
   Genes: NODE_3_286032_287192
   KEGG R00936; MetaNetX MNXR97402

3. 5,6,7,8-Tetrahydrofolate:NADP+ oxidoreductase, EC 1.5.1.3, 1.5.1.4
   NADP + Tetrahydrofolate <=> H+ + NADPH + Dihydrofolate  (cytosol)
   Genes: NODE_3_286032_287192
   KEGG R00939; MetaNetX MNXR97401

4. Dihydrofolate:NAD+ oxidoreductase, EC 1.5.1.3, 1.5.1.4
   NAD + Dihydrofolate <=> H+ + NADH + Folate  (cytosol)
   Genes: NODE_3_286032_287192
   KEGG R02235; MetaNetX MNXR97399

5. Dihydrofolate:NADP+ oxidoreductase, EC 1.5.1.3, 1.5.1.4
   H+ + NADPH + Folate => NADP + Dihydrofolate  (cytosol)
   Genes: NODE_3_286032_287192
   KEGG R02236; MetaNetX MNXR97400

6. 5,6,7,8-tetrahydrofolate:NADP+ oxidoreductase, EC 1.5.1.3, 1.5.1.4
   2 H+ + 2 NADPH + Folate => 2 NADP + Tetrahydrofolate  (cytosol)
   Genes: NODE_3_286032_287192
   KEGG R00940; MetaNetX MNXR104810

7. 5,10-Methylenetetrahydrofolate:glycine hydroxymethyltransferase, EC 2.1.2.1
   H2O + Glycine + 5-10-Methylenetetrahydrofolate <=> L-Serine + Tetrahydrofolate  (cytosol)
   Genes: NODE_1_1067821_1069092
   KEGG R00945; MetaNetX MNXR100142

8. 5,10-methylenetetrahydromethanopterin:glycine hydroxymethyltransferase, EC 2.1.2.1
   L-Serine + H4MPT => H2O + Glycine + 5,10-Methylenetetrahydromethanopterin  (cytosol)
   Genes: NODE_1_1067821_1069092 Closed in the default model.

9. TMDSf, EC 2.1.1.45
   5-10-Methylenetetrahydrofolate + dUMP + FMNH2 <=> H+ + FMN + Tetrahydrofolate + dTMP  (cytosol)
   Genes: NODE_3_285885_286676

10. 5,6,7,8-Tetrahydrofolate:NAD+ oxidoreductase, EC 1.5.1.3, 1.5.1.4
   2 H+ + 2 NADH + Folate => 2 NAD + Tetrahydrofolate  (cytosol)
   Genes: NODE_3_286032_287192
   KEGG R00937; MetaNetX MNXR104809

11. 5,10-methylenetetrahydrofolate:NADP+ oxidoreductase, EC 1.5.1.5
   NADP + 5-10-Methylenetetrahydrofolate <=> NADPH + 5-10-Methenyltetrahydrofolate  (cytosol)
   Genes: NODE_4_31511_32401
   KEGG R01220; MetaNetX MNXR101749

12. 5,10-Methenyltetrahydrofolate 5-hydrolase(decyclizing), EC 3.5.4.9
   H2O + 5-10-Methenyltetrahydrofolate <=> H+ + 10-Formyltetrahydrofolate  (cytosol)
   Genes: NODE_4_31511_32401
   KEGG R01655; MetaNetX MNXR101748

13. 5,10-Methylenetetrahydrofolate:dUMP C-methyltransferase, EC 2.1.1.45
   5-10-Methylenetetrahydrofolate + dUMP => Dihydrofolate + dTMP  (cytosol)
   Genes: NODE_3_285885_286676
   KEGG R02101; MetaNetX MNXR104889

14. 5-Formyltetrahydrofolate cyclo-ligase (ADP-forming), EC 6.3.3.2
   ATP + 5-Formyltetrahydrofolate => ADP + Phosphate + 5-10-Methenyltetrahydrofolate  (cytosol)
   Genes: NODE_3_401428_400544
   KEGG R02301; MetaNetX MNXR99668

15. 5-methyltetrahydropteroyltri-L-glutamate:L-selenohomocysteine Se-methyltransferase, EC 2.1.1.13
   5-Methyltetrahydropteroyltri-L-glutamate + Selenohomocysteine <=> Tetrahydropteroyltri-L-glutamate + Selenomethionine  (cytosol)
   Genes: NODE_1_1664676_1661095

Genes: NODE_3_286032_287192, NODE_1_1067821_1069092, NODE_1_1664676_1661095, NODE_4_31511_32401, NODE_3_285885_286676, NODE_3_401428_400544

Subsystem: N10-formyl-tetrahydrofolate biosynthesis